A KEGG organism pathway
Organism: Klebsiella pneumoniae KCTC 2242 (Prokaryotes > Bacteria > Enterobacteria > Klebsiella)
Genes are placed on KEGG's reference pathway by orthology. The organism may not use every step.
Only part of this genome's gene assignments is listed here.

## Reactions
L-Methionine => S-Adenosyl-L-methionine. Orthophosphate + Diphosphate + S-Adenosyl-L-methionine <=> ATP + L-Methionine + H2O (R00177, EC 2.5.1.6). Catalysed by S-adenosylmethionine synthetase: KPN2242_19945.
cis-beta-D-Glucosyl-2-hydroxycinnamate => cis-2-Hydroxycinnamate. cis-beta-D-Glucosyl-2-hydroxycinnamate + H2O <=> cis-2-Hydroxycinnamate + D-Glucose (R04998, EC 3.2.1.21). Catalysed by beta-glucosidase: KPN2242_15900.
3-Dehydroshikimate => 3,5-Dehydroshikimate. 3-Dehydroshikimate + NADP+ <=> 3,5-Dehydroshikimate + NADPH + H+ (R12885, EC 1.1.1.25). Catalysed by shikimate dehydrogenase: aroE (KPN2242_21415).

Name of this pathway: Biosynthesis of various plant secondary metabolites - Klebsiella pneumoniae KCTC 2242
KEGG pathway kpo00999
Class: Metabolism > Biosynthesis of other secondary metabolites
